Gut microbiome atlas model msp_0586: Methane metabolism
Organism: [Clostridium] sp. CAG:343 (metagenomic species pangenome msp_0586)
4 reactions.
The model file names no subsystems; reactions are grouped by the subsystem or pathway that their identifiers have in BiGG, VMH, KEGG or MetaCyc, so a group may be only a fragment of its pathway.

1. ATP:D-fructose-6-phosphate 1-phosphotransferase (rxn00545), EC 2.7.1.11
   ATP + D-fructose-6-phosphate -> ADP + D-fructose-1,6-bisphosphate  (cytosol)

2. D-Fructose-1,6-bisphosphate D-glyceraldehyde-3-phosphate-lyase (rxn00786), EC 4.1.2.13
   D-fructose-1,6-bisphosphate <-> Glycerone-phosphate + Glyceraldehyde3-phosphate  (cytosol)

3. Hydrogen:(acceptor) oxidoreductase (rxn06299), EC 1.12.98.1
   Coenzyme F420 + H2 -> Reduced coenzyme F420  (cytosol)

4. carbon-monoxide,water:ferredoxin oxidoreductase (rxn07189), EC 1.2.7.4
   H2O + CO + Oxidizedferredoxin <-> CO2 + 3 H+ + Reducedferredoxin  (cytosol)